Pathway: Carbon metabolism - Flagellimonas marinaquae
KEGG pathway maqi01200
Organism: Flagellimonas marinaquae (Prokaryotes > Bacteria > Bacteroidota > Flagellimonas)
Derived from the reference map by orthology, which does not show that the pathway is active here.
Class: Pathway map

Carbon metabolism is the most basic aspect of life. This map presents an overall view of central carbon metabolism, where the number of carbons is shown for each compound denoted by a circle, excluding a cofactor (CoA, CoM, THF, or THMPT) that is replaced by an asterisk. The map contains carbon utilization pathways of glycolysis (map00010), pentose phosphate pathway (map00030), and citrate cycle (map00020), and six known carbon fixation pathways (map00710 and map00720) as well as some pathways of methane metabolism (map00680). The six carbon fixation pathways are: (1) reductive pentose phosphate cycle (Calvin cycle) in plants and cyanobacteria that perform oxygenic photosynthesis, (2) reductive citrate cycle in photosynthetic green sulfur bacteria and some chemolithoautotrophs, (3) 3-hydroxypropionate bi-cycle in photosynthetic green nonsulfur bacteria, two variants of 4-hydroxybutyrate pathways in Crenarchaeota called (4) hydroxypropionate-hydroxybutyrate cycle and (5) dicarboxylate-hydroxybutyrate cycle, and (6) reductive acetyl-CoA pathway in methanogenic bacteria.

## Glycolysis (Embden-Meyerhof pathway), glucose => pyruvate (module M00001, complete in this genome)
Step 1: alpha-D-Glucose => alpha-D-Glucose 6-phosphate. ATP + alpha-D-Glucose <=> ADP + alpha-D-Glucose 6-phosphate (R01786, EC 2.7.1.2). Catalysed by glucokinase: LDL77_01460, LDL77_11475, LDL77_16340. Alternatively: Polyphosphate + alpha-D-Glucose <=> Polyphosphate + alpha-D-Glucose 6-phosphate (R02189, EC 2.7.1.63). Catalysed by polyphosphate glucokinase: LDL77_04265.
Step 2: alpha-D-Glucose 6-phosphate <=> D-Fructose 6-phosphate (R13199, EC 5.3.1.9). Catalysed by glucose-6-phosphate isomerase: pgi (LDL77_07525).
Step 3: D-Fructose 6-phosphate => D-Fructose 1,6-bisphosphate. ATP + D-Fructose 6-phosphate <=> ADP + D-Fructose 1,6-bisphosphate (R00756, EC 2.7.1.11). Catalysed by 6-phosphofructokinase 1: LDL77_01700, LDL77_11495, pfkA (LDL77_16940).
Step 4: D-Fructose 1,6-bisphosphate <=> Glycerone phosphate + D-Glyceraldehyde 3-phosphate (R01068, EC 4.1.2.13). Catalysed by fructose-bisphosphate aldolase, class II: fbaA (LDL77_12805); fructose-bisphosphate aldolase, class I: LDL77_01665.
Step 5: Glycerone phosphate <=> D-Glyceraldehyde 3-phosphate. D-Glyceraldehyde 3-phosphate <=> Glycerone phosphate (R01015, EC 5.3.1.1). Catalysed by triosephosphate isomerase (TIM): tpiA (LDL77_04010).
Step 6: D-Glyceraldehyde 3-phosphate <=> 3-Phospho-D-glyceroyl phosphate. D-Glyceraldehyde 3-phosphate + Orthophosphate + NAD+ <=> 3-Phospho-D-glyceroyl phosphate + NADH + H+ (R01061, EC 1.2.1.12, 1.2.1.59). Catalysed by glyceraldehyde 3-phosphate dehydrogenase (phosphorylating): LDL77_00050, gap (LDL77_13100), gap (LDL77_16945); glyceraldehyde-3-phosphate dehydrogenase (NAD(P)+) (phosphorylating): LDL77_01660. Alternatively: D-Glyceraldehyde 3-phosphate + Orthophosphate + NADP+ <=> 3-Phospho-D-glyceroyl phosphate + NADPH + H+ (R01063, EC 1.2.1.59). Catalysed by glyceraldehyde-3-phosphate dehydrogenase (NAD(P)+) (phosphorylating): LDL77_01660.
Step 7: 3-Phospho-D-glyceroyl phosphate <=> 3-Phospho-D-glycerate. ATP + 3-Phospho-D-glycerate <=> ADP + 3-Phospho-D-glyceroyl phosphate (R01512, EC 2.7.2.3). Catalysed by phosphoglycerate kinase: LDL77_09010.
Step 8: 3-Phospho-D-glycerate <=> 2-Phospho-D-glycerate. 2-Phospho-D-glycerate <=> 3-Phospho-D-glycerate (R01518, EC 5.4.2.12). Catalysed by 2,3-bisphosphoglycerate-independent phosphoglycerate mutase: gpmI (LDL77_12945).
Step 9: 2-Phospho-D-glycerate <=> Phosphoenolpyruvate. 2-Phospho-D-glycerate <=> Phosphoenolpyruvate + H2O (R00658, EC 4.2.1.11). Catalysed by enolase 1/2/3: eno (LDL77_04975).
Step 10: Phosphoenolpyruvate => Pyruvate. ATP + Pyruvate <=> ADP + Phosphoenolpyruvate (R00200, EC 2.7.1.40). Catalysed by pyruvate kinase: pyk (LDL77_07920).

## Pentose phosphate pathway (Pentose phosphate cycle) (module M00004, complete in this genome)
Step 1: beta-D-Glucose 6-phosphate => D-Glucono-1,5-lactone 6-phosphate. beta-D-Glucose 6-phosphate + NADP+ <=> D-Glucono-1,5-lactone 6-phosphate + NADPH + H+ (R02736, EC 1.1.1.363, 1.1.1.49). Catalysed by glucose-6-phosphate 1-dehydrogenase: zwf (LDL77_00335). Alternatively: beta-D-Glucose 6-phosphate + NAD+ <=> D-Glucono-1,5-lactone 6-phosphate + NADH + H+ (R10907, EC 1.1.1.363). Catalysed by glucose-6-phosphate 1-dehydrogenase: zwf.
Step 2: D-Glucono-1,5-lactone 6-phosphate => 6-Phospho-D-gluconate. D-Glucono-1,5-lactone 6-phosphate + H2O <=> 6-Phospho-D-gluconate (R02035, EC 3.1.1.31). Catalysed by 6-phosphogluconolactonase: pgl (LDL77_00330); 6-phosphogluconolactonase: LDL77_09655.
Step 3: 6-Phospho-D-gluconate => D-Ribulose 5-phosphate. 6-Phospho-D-gluconate + NADP+ <=> D-Ribulose 5-phosphate + CO2 + NADPH + H+ (R01528, EC 1.1.1.44). Catalysed by 6-phosphogluconate dehydrogenase: gndA (LDL77_00340). Alternatively: 6-Phospho-D-gluconate + NAD+ <=> D-Ribulose 5-phosphate + CO2 + NADH + H+ (R10221, EC 1.1.1.343). Catalysed by 6-phosphogluconate dehydrogenase: gndA.
Step 4: D-Ribulose 5-phosphate <=> D-Xylulose 5-phosphate (R01529, EC 5.1.3.1). Catalysed by ribulose-phosphate 3-epimerase: rpe (LDL77_12765).
Step 5: From the product of step 3: D-Ribulose 5-phosphate <=> D-Ribose 5-phosphate. D-Ribose 5-phosphate <=> D-Ribulose 5-phosphate (R01056, EC 5.3.1.6). Catalysed by ribose 5-phosphate isomerase B: rpiB (LDL77_08860).
Step 6: D-Ribose 5-phosphate + D-Xylulose 5-phosphate <=> Sedoheptulose 7-phosphate + D-Glyceraldehyde 3-phosphate. Sedoheptulose 7-phosphate + D-Glyceraldehyde 3-phosphate <=> D-Ribose 5-phosphate + D-Xylulose 5-phosphate (R01641, EC 2.2.1.1). Catalysed by transketolase: LDL77_14080, LDL77_14085.
Step 7: Sedoheptulose 7-phosphate + D-Glyceraldehyde 3-phosphate <=> D-Erythrose 4-phosphate + D-Fructose 6-phosphate (R08575, EC 2.2.1.2). Catalysed by transaldolase: fsa (LDL77_19540).
Step 8: D-Erythrose 4-phosphate + D-Xylulose 5-phosphate <=> D-Fructose 6-phosphate + D-Glyceraldehyde 3-phosphate. D-Fructose 6-phosphate + D-Glyceraldehyde 3-phosphate <=> D-Erythrose 4-phosphate + D-Xylulose 5-phosphate (R01067, EC 2.2.1.1). Catalysed by transketolase: LDL77_14080, LDL77_14085.
Step 9: D-Fructose 6-phosphate <=> alpha-D-Glucose 6-phosphate. Reaction R13199 (pgi), as in step 2 of module M00001.
Step 10: alpha-D-Glucose 6-phosphate <=> beta-D-Glucose 6-phosphate (R02739, EC 5.3.1.9). Catalysed by glucose-6-phosphate isomerase: pgi.

## Citrate cycle (TCA cycle, Krebs cycle) (module M00009, complete in this genome)
Step 1: Acetyl-CoA + Oxaloacetate <=> Citrate. Citrate + CoA <=> Acetyl-CoA + H2O + Oxaloacetate (R00351, EC 2.3.3.1). Catalysed by citrate synthase: LDL77_04965.
Step 2: Citrate => Isocitrate. Citrate <=> cis-Aconitate + H2O (R01325, EC 4.2.1.3). Catalysed by aconitate hydratase: acnA (LDL77_02620), LDL77_13730. Then: Isocitrate <=> cis-Aconitate + H2O (R01900, EC 4.2.1.3). Catalysed by aconitate hydratase: acnA, LDL77_13730. Alternatively: Citrate <=> Isocitrate (R01324, EC 4.2.1.3). Catalysed by aconitate hydratase: acnA, LDL77_13730.
Step 3: Isocitrate => 2-Oxoglutarate. Isocitrate + NADP+ <=> Oxalosuccinate + NADPH + H+ (R01899, EC 1.1.1.42). Catalysed by isocitrate dehydrogenase: LDL77_00070. Then: Oxalosuccinate <=> 2-Oxoglutarate + CO2 (R00268, EC 1.1.1.42). Catalysed by isocitrate dehydrogenase: LDL77_00070. Alternatively: Isocitrate + NADP+ <=> 2-Oxoglutarate + CO2 + NADPH + H+ (R00267, EC 1.1.1.42). Catalysed by isocitrate dehydrogenase: LDL77_00070.
Step 4: 2-Oxoglutarate + Enzyme N6-(lipoyl)lysine => [Dihydrolipoyllysine-residue succinyltransferase] S-succinyldihydrolipoyllysine. 2-Oxoglutarate + Thiamin diphosphate <=> 3-Carboxy-1-hydroxypropyl-ThPP + CO2 (R00621, EC 1.2.4.2). Catalysed by 2-oxoglutarate dehydrogenase E1 component: LDL77_11540. Then: 3-Carboxy-1-hydroxypropyl-ThPP + Enzyme N6-(lipoyl)lysine <=> [Dihydrolipoyllysine-residue succinyltransferase] S-succinyldihydrolipoyllysine + Thiamin diphosphate (R03316, EC 1.2.4.2). Catalysed by 2-oxoglutarate dehydrogenase E1 component: LDL77_11540. Alternatively: 2-Oxoglutarate + Enzyme N6-(lipoyl)lysine <=> [Dihydrolipoyllysine-residue succinyltransferase] S-succinyldihydrolipoyllysine + CO2 (R01700, EC 1.2.4.2). Catalysed by 2-oxoglutarate dehydrogenase E1 component: LDL77_11540.
Step 5: [Dihydrolipoyllysine-residue succinyltransferase] S-succinyldihydrolipoyllysine => Succinyl-CoA + Enzyme N6-(dihydrolipoyl)lysine. Succinyl-CoA + Enzyme N6-(dihydrolipoyl)lysine <=> CoA + [Dihydrolipoyllysine-residue succinyltransferase] S-succinyldihydrolipoyllysine (R02570, EC 2.3.1.61). Catalysed by 2-oxoglutarate dehydrogenase E2 component (dihydrolipoamide succinyltransferase): odhB (LDL77_11545), LDL77_13635.
Step 6: Enzyme N6-(dihydrolipoyl)lysine => Enzyme N6-(lipoyl)lysine. Enzyme N6-(dihydrolipoyl)lysine + NAD+ <=> Enzyme N6-(lipoyl)lysine + NADH + H+ (R07618, EC 1.8.1.4). Catalysed by dihydrolipoyl dehydrogenase: lpdA (LDL77_01290), lpdA (LDL77_14455), lpdA (LDL77_18940).
Step 7: Succinyl-CoA <=> Succinate. ATP + Succinate + CoA <=> ADP + Orthophosphate + Succinyl-CoA (R00405, EC 6.2.1.5). Catalysed by succinyl-CoA synthetase alpha subunit: sucD (LDL77_18045); succinyl-CoA synthetase beta subunit: sucC (LDL77_03410).
Step 8: Succinate <=> Fumarate. Quinone + Succinate <=> Hydroquinone + Fumarate (R02164, EC 1.3.5.1). Catalysed by succinate dehydrogenase flavoprotein subunit: LDL77_09410; succinate dehydrogenase iron-sulfur subunit: LDL77_09405; succinate dehydrogenase cytochrome b subunit: LDL77_09415.
Step 9: Fumarate <=> (S)-Malate. (S)-Malate <=> Fumarate + H2O (R01082, EC 4.2.1.2). Catalysed by fumarate hydratase, class II: fumC (LDL77_17565).
Step 10: (S)-Malate <=> Oxaloacetate. (S)-Malate + NAD+ <=> Oxaloacetate + NADH + H+ (R00342, EC 1.1.1.37). Catalysed by malate dehydrogenase: mdh (LDL77_04185).

## Glycine cleavage system (module M00621, complete in this genome)
Step 1: Glycine + Lipoylprotein <=> [Protein]-S8-aminomethyldihydrolipoyllysine + CO2 (R03425, EC 1.4.4.2). Catalysed by glycine cleavage system P protein (glycine dehydrogenase): gcvP (LDL77_05330).
Step 2: [Protein]-S8-aminomethyldihydrolipoyllysine + Tetrahydrofolate <=> Dihydrolipoylprotein + 5,10-Methylenetetrahydrofolate + Ammonia (R04125, EC 2.1.2.10). Catalysed by glycine cleavage system T protein (aminomethyltransferase): gcvT (LDL77_15325).
Step 3: Dihydrolipoylprotein => Lipoylprotein. Dihydrolipoylprotein + NAD+ <=> Lipoylprotein + NADH + H+ (R03815, EC 1.8.1.4). Catalysed by dihydrolipoyl dehydrogenase: lpdA.
Step 4: From the substrate of step 2: Glycine + Tetrahydrofolate => Ammonia + 5,10-Methylenetetrahydrofolate. Glycine + Tetrahydrofolate + NAD+ <=> 5,10-Methylenetetrahydrofolate + Ammonia + CO2 + NADH + H+ (R01221, EC 1.4.1.27). Catalysed by glycine cleavage system P protein (glycine dehydrogenase): gcvP; dihydrolipoyl dehydrogenase: lpdA; glycine cleavage system T protein (aminomethyltransferase): gcvT; glycine cleavage system H protein: gcvH (LDL77_11910).

## CAM (Crassulacean acid metabolism), light (module M00169, complete in this genome)
Step 1: (S)-Malate <=> Pyruvate + CO2. (S)-Malate + NADP+ <=> Pyruvate + CO2 + NADPH + H+ (R00216, EC 1.1.1.40). Catalysed by malate dehydrogenase (oxaloacetate-decarboxylating)(NADP+): LDL77_11895.
Step 2: Pyruvate => Phosphoenolpyruvate. ATP + Pyruvate + Orthophosphate <=> AMP + Phosphoenolpyruvate + Diphosphate (R00206, EC 2.7.9.1). Catalysed by pyruvate, orthophosphate dikinase: ppdK (LDL77_16530).

## Reductive pentose phosphate cycle (Calvin cycle) (module M00165, partly present)
Step 1: CO2 + D-Ribulose 1,5-bisphosphate => 3-Phospho-D-glycerate. Reaction R00024. No gene is listed for this step.
Step 2: 3-Phospho-D-glycerate <=> 3-Phospho-D-glyceroyl phosphate. Reaction R01512 (LDL77_09010), as in step 7 of module M00001.
Step 3: 3-Phospho-D-glyceroyl phosphate <=> D-Glyceraldehyde 3-phosphate. Reaction R01061 (LDL77_00050, gap, LDL77_01660), as in step 6 of module M00001. Alternatively: Reaction R01063 (LDL77_01660), as in step 6 of module M00001.
Step 4: D-Glyceraldehyde 3-phosphate <=> Glycerone phosphate. Reaction R01015 (tpiA), as in step 5 of module M00001.
Step 5: D-Glyceraldehyde 3-phosphate + Glycerone phosphate <=> D-Fructose 1,6-bisphosphate. Reaction R01068 (fbaA, LDL77_01665), as in step 4 of module M00001.
Step 6: D-Fructose 1,6-bisphosphate => D-Fructose 6-phosphate. D-Fructose 1,6-bisphosphate + H2O <=> D-Fructose 6-phosphate + Orthophosphate (R00762, EC 3.1.3.11). Catalysed by fructose-1,6-bisphosphatase I: fbp (LDL77_10590).
Step 7: D-Fructose 6-phosphate + D-Glyceraldehyde 3-phosphate <=> D-Erythrose 4-phosphate + D-Xylulose 5-phosphate. Reaction R01067 (LDL77_14080, LDL77_14085), as in step 8 of module M00004.
Step 8: D-Erythrose 4-phosphate + Glycerone phosphate => Sedoheptulose 1,7-bisphosphate. Sedoheptulose 1,7-bisphosphate <=> Glycerone phosphate + D-Erythrose 4-phosphate (R01829, EC 4.1.2.13). Catalysed by fructose-bisphosphate aldolase, class II: fbaA; fructose-bisphosphate aldolase, class I: LDL77_01665.
Step 9: From the product of step 7: D-Erythrose 4-phosphate + D-Fructose 6-phosphate <=> Sedoheptulose 7-phosphate + D-Glyceraldehyde 3-phosphate. Reaction R08575 (fsa), as in step 7 of module M00004.
Step 10: From the product of step 8: Sedoheptulose 1,7-bisphosphate => Sedoheptulose 7-phosphate. Reaction R01845. No gene is listed for this step.
Step 11: Sedoheptulose 7-phosphate + D-Glyceraldehyde 3-phosphate <=> D-Ribose 5-phosphate + D-Xylulose 5-phosphate. Reaction R01641 (LDL77_14080, LDL77_14085), as in step 6 of module M00004.
Step 12: D-Ribose 5-phosphate <=> D-Ribulose 5-phosphate. Reaction R01056 (rpiB), as in step 5 of module M00004.
Step 13: From the product of step 11: D-Xylulose 5-phosphate <=> D-Ribulose 5-phosphate. Reaction R01529 (rpe), as in step 4 of module M00004.
Step 14: D-Ribulose 5-phosphate => D-Ribulose 1,5-bisphosphate. Reaction R01523. No gene is listed for this step.

## Reductive citrate cycle (Arnon-Buchanan cycle) (module M00173, partly present)
Step 1: Acetyl-CoA <=> Pyruvate. Reaction R01196 or R10866. No gene is listed for this step.
Step 2: Pyruvate => Phosphoenolpyruvate. ATP + Pyruvate + H2O <=> AMP + Phosphoenolpyruvate + Orthophosphate (R00199, EC 2.7.9.2). Catalysed by pyruvate, water dikinase: LDL77_10330. Alternatively: Reaction R00206 (ppdK), as in step 2 of module M00169.
Step 3: Phosphoenolpyruvate => Oxaloacetate. Orthophosphate + Oxaloacetate <=> H2O + Phosphoenolpyruvate + CO2 (R00345, EC 4.1.1.31). Catalysed by phosphoenolpyruvate carboxylase: LDL77_13265.
* Alternative to steps 2-3: Pyruvate => Oxaloacetate. ATP + Pyruvate + HCO3- <=> ADP + Orthophosphate + Oxaloacetate (R00344, EC 6.4.1.1). Catalysed by pyruvate carboxylase subunit A: accC (LDL77_02850).
Step 4: Oxaloacetate <=> (S)-Malate. Reaction R00342 (mdh), as in step 10 of module M00009.
Step 5: (S)-Malate <=> Fumarate. Reaction R01082 (fumC), as in step 9 of module M00009.
Step 6: Fumarate <=> Succinate. Reaction R02164 (LDL77_09410, LDL77_09405, LDL77_09415), as in step 8 of module M00009.
Step 7: Succinate <=> Succinyl-CoA. Reaction R00405 (sucD, sucC), as in step 7 of module M00009.
Step 8: Succinyl-CoA <=> 2-Oxoglutarate. Reaction R01197. No gene is listed for this step.
Step 9: 2-Oxoglutarate <=> Isocitrate. Reaction R00267 (LDL77_00070), as in step 3 of module M00009.
Step 10: Isocitrate => cis-Aconitate. Reaction R01900 (acnA, LDL77_13730), as in step 2 of module M00009.
Step 11: cis-Aconitate => Citrate. Reaction R01325 (acnA, LDL77_13730), as in step 2 of module M00009.
Step 12: Citrate => (3S)-Citryl-CoA. Reaction R01322. No gene is listed for this step.
Step 13: (3S)-Citryl-CoA => Oxaloacetate + Acetyl-CoA. Reaction R00354. No gene is listed for this step.

## Semi-phosphorylative Entner-Doudoroff pathway, gluconate => glycerate-3P (module M00308, partly present)
Step 1: D-Gluconic acid => 2-Dehydro-3-deoxy-D-gluconate. Reaction R01538. No gene is listed for this step.
Step 2: 2-Dehydro-3-deoxy-D-gluconate => 2-Dehydro-3-deoxy-6-phospho-D-gluconate. ATP + 2-Dehydro-3-deoxy-D-gluconate <=> ADP + 2-Dehydro-3-deoxy-6-phospho-D-gluconate (R01541, EC 2.7.1.45). Catalysed by 2-dehydro-3-deoxygluconokinase: LDL77_02480, LDL77_05575, LDL77_13825.
Step 3: 2-Dehydro-3-deoxy-6-phospho-D-gluconate <=> D-Glyceraldehyde 3-phosphate + Pyruvate (R05605, EC 4.1.2.14). Catalysed by 2-dehydro-3-deoxyphosphogluconate aldolase / (4S)-4-hydroxy-2-oxoglutarate aldolase: LDL77_02475, LDL77_05570, LDL77_13855.
Step 4: D-Glyceraldehyde 3-phosphate <=> 3-Phospho-D-glyceroyl phosphate. Reaction R01061 (LDL77_00050, gap, LDL77_01660), as in step 6 of module M00001. Alternatively: Reaction R01063 (LDL77_01660), as in step 6 of module M00001.
Step 5: 3-Phospho-D-glyceroyl phosphate <=> 3-Phospho-D-glycerate. Reaction R01512 (LDL77_09010), as in step 7 of module M00001.

## Propanoyl-CoA metabolism, propanoyl-CoA => succinyl-CoA (module M00741, partly present)
Step 1: Propanoyl-CoA => (S)-Methylmalonyl-CoA. ATP + Propanoyl-CoA + HCO3- <=> ADP + Orthophosphate + (S)-Methylmalonyl-CoA (R01859, EC 6.4.1.3). Catalysed by propionyl-CoA carboxylase beta subunit: LDL77_02845.
Step 2: (S)-Methylmalonyl-CoA => (R)-Methylmalonyl-CoA. (R)-Methylmalonyl-CoA <=> (S)-Methylmalonyl-CoA (R02765, EC 5.1.99.1). Catalysed by methylmalonyl-CoA/ethylmalonyl-CoA epimerase: mce (LDL77_08780).
Step 3: (R)-Methylmalonyl-CoA <=> Succinyl-CoA (R00833, EC 5.4.99.2). Catalysed by methylmalonyl-CoA mutase: LDL77_02870, scpA (LDL77_02875).

## Serine biosynthesis, glycerate-3P => serine (module M00020, partly present)
Step 1: 3-Phospho-D-glycerate => 3-Phosphonooxypyruvate. 3-Phospho-D-glycerate + NAD+ <=> 3-Phosphonooxypyruvate + NADH + H+ (R01513, EC 1.1.1.95). Catalysed by D-3-phosphoglycerate dehydrogenase / 2-oxoglutarate reductase: serA (LDL77_00175), LDL77_10635, LDL77_17905.
Step 2: 3-Phosphonooxypyruvate => O-Phospho-L-serine. O-Phospho-L-serine + 2-Oxoglutarate <=> 3-Phosphonooxypyruvate + L-Glutamate (R04173, EC 2.6.1.52). Catalysed by phosphoserine aminotransferase: serC (LDL77_17910).
Step 3: O-Phospho-L-serine => L-Serine. Reaction R00582. No gene is listed for this step.

## Further reactions
* Acetyl-CoA => Malonyl-CoA. ATP + Acetyl-CoA + HCO3- <=> ADP + Orthophosphate + Malonyl-CoA (R00742, EC 6.4.1.2). Catalysed by acetyl-CoA carboxylase, biotin carboxylase subunit: accC (LDL77_08180); acetyl-CoA carboxylase carboxyl transferase subunit alpha: LDL77_14100; acetyl-CoA carboxylase carboxyl transferase subunit beta: accD (LDL77_12800); acetyl-CoA carboxylase biotin carboxyl carrier protein: accB (LDL77_08175).
* Crotonoyl-CoA <=> (S)-3-Hydroxybutanoyl-CoA. (S)-3-Hydroxybutanoyl-CoA <=> Crotonoyl-CoA + H2O (R03026, EC 4.2.1.150). Catalysed by short-chain-enoyl-CoA hydratase: LDL77_09710.
* (S)-3-Hydroxybutanoyl-CoA <=> Acetoacetyl-CoA. (S)-3-Hydroxybutanoyl-CoA + NAD+ <=> Acetoacetyl-CoA + NADH + H+ (R01975, EC 1.1.1.35). Catalysed by 3-hydroxyacyl-CoA dehydrogenase: LDL77_00610.
* Acetoacetyl-CoA <=> Acetyl-CoA. 2 Acetyl-CoA <=> CoA + Acetoacetyl-CoA (R00238, EC 2.3.1.9). Catalysed by acetyl-CoA C-acetyltransferase: LDL77_15385.
* (2S)-Ethylmalonyl-CoA <=> (2R)-Ethylmalonyl-CoA (R09979, EC 5.1.99.1). Catalysed by methylmalonyl-CoA/ethylmalonyl-CoA epimerase: mce.
* Glycine => L-Serine. 5,10-Methylenetetrahydrofolate + Glycine + H2O <=> Tetrahydrofolate + L-Serine (R00945, EC 2.1.2.1). Catalysed by glycine hydroxymethyltransferase: LDL77_19590.
* Coenzyme M 7-mercaptoheptanoylthreonine-phosphate heterodisulfide => Coenzyme B + Coenzyme M. Coenzyme M 7-mercaptoheptanoylthreonine-phosphate heterodisulfide + Dihydromethanophenazine <=> Coenzyme B + Coenzyme M + Methanophenazine (R04540, EC 1.8.98.1). Catalysed by heterodisulfide reductase subunit D: LDL77_16980.
* Acetate <=> Acetyl phosphate. ATP + Acetate <=> ADP + Acetyl phosphate (R00315, EC 2.7.2.1). Catalysed by acetate kinase: LDL77_01695.
* Acetate => Acetyl-CoA. ATP + Acetate + CoA <=> AMP + Diphosphate + Acetyl-CoA (R00235, EC 6.2.1.1). Catalysed by acetyl-CoA synthetase: acs (LDL77_03565).
* Formate + Tetrahydrofolate => 10-Formyltetrahydrofolate. Tetrahydrofolate + Formate + ATP <=> ADP + Orthophosphate + 10-Formyltetrahydrofolate (R00943, EC 6.3.4.3). Catalysed by formate--tetrahydrofolate ligase: LDL77_07440.
* 10-Formyltetrahydrofolate => 5,10-Methenyltetrahydrofolate. 5,10-Methenyltetrahydrofolate + H2O <=> 10-Formyltetrahydrofolate + H+ (R01655, EC 3.5.4.9). Catalysed by methylenetetrahydrofolate dehydrogenase (NADP+) / methenyltetrahydrofolate cyclohydrolase: folD (LDL77_04885).
* 5,10-Methenyltetrahydrofolate => 5,10-Methylenetetrahydrofolate. 5,10-Methylenetetrahydrofolate + NADP+ <=> 5,10-Methenyltetrahydrofolate + NADPH (R01220, EC 1.5.1.5). Catalysed by methylenetetrahydrofolate dehydrogenase (NADP+) / methenyltetrahydrofolate cyclohydrolase: folD.
* 5,10-Methylenetetrahydrofolate => 5-Methyltetrahydrofolate. 5-Methyltetrahydrofolate + NAD+ <=> 5,10-Methylenetetrahydrofolate + NADH + H+ (R07168, EC 1.5.1.54). Catalysed by methylenetetrahydrofolate reductase (NADH): metF (LDL77_12450).
* Propanoyl-CoA => Propenoyl-CoA. Propanoyl-CoA + Oxygen <=> Propenoyl-CoA + Hydrogen peroxide (R12356, EC 1.3.3.6). Catalysed by acyl-CoA oxidase: LDL77_11860.
* Oxaloacetate => Phosphoenolpyruvate. ATP + Oxaloacetate <=> ADP + Phosphoenolpyruvate + CO2 (R00341, EC 4.1.1.49). Catalysed by phosphoenolpyruvate carboxykinase (ATP): pckA (LDL77_06990), pckA (LDL77_11490).
* L-Serine => O-Acetyl-L-serine. L-Serine + Acetyl-CoA <=> O-Acetyl-L-serine + CoA (R00586, EC 2.3.1.30). Catalysed by serine O-acetyltransferase: LDL77_18175.
* D-Ribose 5-phosphate <=> 5-Phospho-alpha-D-ribose 1-diphosphate. ATP + D-Ribose 5-phosphate <=> AMP + 5-Phospho-alpha-D-ribose 1-diphosphate (R01049, EC 2.7.6.1). Catalysed by ribose-phosphate pyrophosphokinase: LDL77_01755, LDL77_10705.
* Pyruvate => Acetyl-CoA. Pyruvate + CoA + NAD+ <=> Acetyl-CoA + CO2 + NADH + H+ (R00209, EC 1.2.1.104). Catalysed by pyruvate dehydrogenase E1 component subunit alpha: pdhA (LDL77_05395); pyruvate dehydrogenase E1 component subunit beta: LDL77_12325; dihydrolipoyl dehydrogenase: lpdA; pyruvate dehydrogenase E2 component (dihydrolipoyllysine-residue acetyltransferase): LDL77_05390.
* Butanoyl-CoA => Crotonoyl-CoA. Butanoyl-CoA + FAD <=> FADH2 + Crotonoyl-CoA (R01175, EC 1.3.3.6). Catalysed by acyl-CoA oxidase: LDL77_11860.
* (S)-3-Hydroxybutanoyl-CoA <=> Acetoacetyl-CoA. (S)-3-Hydroxybutanoyl-CoA + NADP+ <=> Acetoacetyl-CoA + NADPH + H+ (R01976, EC 1.1.1.157). Catalysed by 3-hydroxybutyryl-CoA dehydrogenase: LDL77_19660.
* D-Glyceraldehyde 3-phosphate => 3-Phospho-D-glycerate. D-Glyceraldehyde 3-phosphate + NADP+ + H2O <=> 3-Phospho-D-glycerate + NADPH + H+ (R01058, EC 1.2.1.9). Catalysed by glyceraldehyde-3-phosphate dehydrogenase (NADP+): LDL77_18830.
* 2-Oxoglutarate => Succinyl-CoA. 2-Oxoglutarate + CoA + NAD+ <=> Succinyl-CoA + CO2 + NADH + H+ (R08549, EC 1.2.1.105). Catalysed by 2-oxoglutarate dehydrogenase E1 component: LDL77_11540; dihydrolipoyl dehydrogenase: lpdA; 2-oxoglutarate dehydrogenase E2 component (dihydrolipoamide succinyltransferase): odhB, LDL77_13635.
* alpha-D-Glucose 6-phosphate <=> beta-D-Fructose 6-phosphate (R02740, EC 5.3.1.9). Catalysed by glucose-6-phosphate isomerase: pgi.
* L-Serine => Ammonia + Pyruvate. L-Serine <=> Pyruvate + Ammonia (R00220, EC 4.3.1.17, 4.3.1.19). Catalysed by L-serine dehydratase: LDL77_19475; threonine dehydratase: LDL77_11395, ilvA (LDL77_18835).
* D-Gluconic acid => 6-Phospho-D-gluconate. ATP + D-Gluconic acid <=> ADP + 6-Phospho-D-gluconate (R01737, EC 2.7.1.12). Catalysed by gluconokinase: LDL77_19690.
* D-Glucono-1,5-lactone => D-Gluconic acid. D-Glucono-1,5-lactone + H2O <=> D-Gluconic acid (R01519, EC 3.1.1.17). Catalysed by gluconolactonase: LDL77_14005, LDL77_18680.

## Modules complete in this genome
* Citrate cycle, first carbon oxidation, oxaloacetate => 2-oxoglutarate (M00010)
* Citrate cycle, second carbon oxidation, 2-oxoglutarate => oxaloacetate (M00011)
* Glycolysis, core module involving three-carbon compounds (M00002)
* Pentose phosphate pathway (Pentose phosphate cycle) (M00004)
* PRPP biosynthesis, ribose-5P => PRPP (M00005)
* Pentose phosphate pathway, oxidative phase, glucose-6P => ribulose-5P (M00006)
* Glycolysis (Embden-Meyerhof pathway), glucose => pyruvate (M00001)
* Pentose phosphate pathway, non-oxidative phase, fructose-6P => ribose-5P (M00007)
* Citrate cycle (TCA cycle, Krebs cycle) (M00009)
* Glycine cleavage system (M00621)
* CAM (Crassulacean acid metabolism), dark (M00168)
* Pyruvate oxidation, pyruvate => acetyl-CoA (M00307)
* CAM (Crassulacean acid metabolism), light (M00169)
